One subsystem of AGORA 1.03 Bifidobacterium animalis lactis Bl-04, ATCC SD5219, a genome-scale metabolic model of Bifidobacterium animalis lactis Bl-04, ATCC SD5219: 130 reactions and 100 genes.

- ATP + H2O => ADP + H+ + phosphate in the cytosol. Demand for ATP, Cytosolic, no gene assigned.
- Pyridoxamine <=> in the extracellular space. exchange reaction for Pyridoxamine, encoded by 580050.13.peg.1063.
- Pyridoxal <=> in the extracellular space. exchange reaction for Pyridoxal, encoded by 580050.13.peg.1063.
- Pyridoxine <=> in the extracellular space. exchange reaction for Pyridoxine, encoded by 580050.13.peg.1063.
- => DNA replication in the cytosol. DNA replication, encoded by 580050.13.peg.6 and 580050.13.peg.5 and 580050.13.peg.601 and 580050.13.peg.769 and (580050.13.peg.1288 or 580050.13.peg.1236) and (580050.13.peg.544 or 580050.13.peg.1496) and 580050.13.peg.229 and 580050.13.peg.1108 and 580050.13.peg.227 and 580050.13.peg.1 and 580050.13.peg.216 and 580050.13.peg.951 and 580050.13.peg.2 and 580050.13.peg.648 and 580050.13.peg.712 and 580050.13.peg.1101.
- => Protein biosynthesis in the cytosol. Protein biosynthesis, encoded by 580050.13.peg.447 and 580050.13.peg.410 and 580050.13.peg.411 and 580050.13.peg.407 and 580050.13.peg.397 and 580050.13.peg.1495 and 580050.13.peg.280 and 580050.13.peg.408 and 580050.13.peg.399 and 580050.13.peg.398 and (580050.13.peg.517 or 580050.13.peg.532) and 580050.13.peg.835 and 580050.13.peg.71 and 580050.13.peg.732 and 580050.13.peg.311 and 580050.13.peg.632 and 580050.13.peg.403 and 580050.13.peg.766 and 580050.13.peg.783 and 580050.13.peg.419 and 580050.13.peg.731 and 580050.13.peg.1474 and 580050.13.peg.744 and 580050.13.peg.505 and 580050.13.peg.413 and 580050.13.peg.649 and 580050.13.peg.683 and 580050.13.peg.386 and 580050.13.peg.400 and 580050.13.peg.1628 and 580050.13.peg.387 and 580050.13.peg.362 and 580050.13.peg.267 and 580050.13.peg.1165 and 580050.13.peg.1164 and 580050.13.peg.287 and 580050.13.peg.434 and 580050.13.peg.418 and 580050.13.peg.396 and 580050.13.peg.1497 and 580050.13.peg.404 and 580050.13.peg.405 and 580050.13.peg.1298 and 580050.13.peg.631 and 580050.13.peg.1539 and 580050.13.peg.401 and 580050.13.peg.406 and 580050.13.peg.409 and 580050.13.peg.1473 and 580050.13.peg.412 and 580050.13.peg.684 and 580050.13.peg.945 and 580050.13.peg.242 and 580050.13.peg.1465 and 580050.13.peg.1475 and 580050.13.peg.320 and 580050.13.peg.332 and 580050.13.peg.395 and 580050.13.peg.402 and 580050.13.peg.901 and 580050.13.peg.950 and 580050.13.peg.1494 and 580050.13.peg.363 and 580050.13.peg.1422 and 580050.13.peg.394 and 580050.13.peg.302 and 580050.13.peg.417 and 580050.13.peg.375 and 580050.13.peg.275 and 580050.13.peg.421 and 580050.13.peg.312.
- => RNA transcription in the cytosol. RNA transcription, encoded by 580050.13.peg.1615 and 580050.13.peg.1109 and 580050.13.peg.1627 and 580050.13.peg.420 and 580050.13.peg.272 and 580050.13.peg.1350 and 580050.13.peg.286 and 580050.13.peg.1351 and 580050.13.peg.424.
Boundary reactions, cytosol, leaves the system: cardiolipin (tetraoctadecanoyl, n-C18:0); cardiolipin (14-methyl-hexadecanoyl, anteiso-C17); cardiolipin (15-methyl-hexadecanoyl, iso-C17); KDO(2)-lipid IV(A) with laurate.
Boundary reactions, cytosol, both ways: 4,5-dihydroxy-2,3-pentanedione; Produced biomass.
Boundary reactions, extracellular space, both ways: chenodeoxycholate; L-cysteate(1-); acetate; acetaldehyde; L-alanine; L-alanyl-L-aspartate; L-alanyl-L-glutamine; L-alanyl-L-glutamate; L-alanylglycine; L-alanyl-L-histidine; L-alanyl-L-leucine; L-alanyl-L-threonine; L-arabinose; Arabinotriose; L-argininium(1+); L-asparagine; L-aspartate(1-); Biotin; butanesulfonate; calcium(2+); Cadmium; L-cysteinylglycine; Cholate; Chloride; carbon dioxide; Co2+; Cu2+; L-cysteine; laurate; Dextrin; glycochenodeoxycholate; ethanesulfonate; ethanol; Fe2+; Fe3+; Folate; Formate; glycocholate; D-glucose; L-glutamine; L-glutamate(1-); Glycine; Glycyl-L-asparagine; Glycyl-L-aspartate; Glycerol; Gly-Cys; Glycyl-L-glutamine; Glycyl-L-glutamate; Glycylleucine; Glycyl-L-methionine; Glycylphenylalanine; Glycylproline; Glycyl-L-tyrosine; proton; Water; hexanesulfonate; Hg2+; L-histidine; Hypoxanthine; L-isoleucine; Isethionic acid; potassium; (S)-lactate; Lactose; L-leucine; L-lysinium(1+); Maltose; Maltohexaose; maltotriose; mannotriose (beta-1,4); Melibiose; D-Methionine; L-methionine; L-methionyl-L-alanine; L-methionine-R-sulfoxide; L-Methionine Sulfoxide; magnesium; Mn2+; 3-(n-Morpholino)Propanesulfonic Acid; Menaquinone 7; methanesulfonate; Sodium; Nicotinate; Ammonium; O2; octadecanoate (n-C18:0); Ornithine; Lead; L-phenylalanine; Protoheme; hydrogenphosphate; (R)-Pantothenate; L-proline; Raffinose; D-ribose; Riboflavin; L-serine; Siroheme; sulfate; Spermidine; Stachyose; Succinate; Sucrose; sulfoacetate; Taurine; taurocholate; taurochenodeoxycholate; Thiamin; L-threonine; L-tryptophan; tetradecanoate (n-C14:0); L-tyrosine; Uridine; L-valine; Xanthine; aldehydo-D-xylose; Zinc.

Subsystem: Exchange/demand reaction